Glucosinolate biosynthesis in an organism or community that the file does not name
Subsystem of BPE_RA2 (Devlin-Moyer/macaw), a genome-scale metabolic model of an organism or community that the file does not name. It holds 7 reactions and 2 genes.

1. L-methionine:2-oxo-acid aminotransferase, EC 2.6.1.88
   L-Methionine + 2-Oxo acid ⇌ L-Amino acid + 4-Methylthio-2-oxobutanoic acid  (system)
   Genes: BP3870

2. 2-(2'-methylthio)ethylmalate hydroxymutase, EC 4.2.1.170
   2-(2'-Methylthio)ethylmalic acid ⇌ 3-(2'-Methylthio)ethylmalic acid  (system)
   Genes: BP1481

3. 2-(3'-methylthio)propylmalate hydroxymutase, EC 4.2.1.170
   2-(3'-Methylthio)propylmalic acid → 3-(3'-Methylthio)propylmalic acid  (system)
   Genes: BP1481

4. 2-(3'-methylthio)butylmalate hydroxymutase, EC 4.2.1.170
   2-(4'-Methylthio)butylmalic acid → 3-(4'-Methylthio)butylmalic acid  (system)
   Genes: BP1481

5. 2-(3'-methylthio)pentylmalate hydroxymutase, EC 4.2.1.170
   2-(5'-Methylthio)pentylmalic acid → 3-(5'-Methylthio)pentylmalic acid  (system)
   Genes: BP1481

6. 2-(3'-methylthio)hexylmalate hydroxymutase, EC 4.2.1.170
   2-(6'-Methylthio)hexylmalic acid → 3-(6'-Methylthio)hexylmalic acid  (system)
   Genes: BP1481

7. 2-(3'-methylthio)heptylmalate hydroxymutase, EC 4.2.1.170
   2-(7'-Methylthio)heptylmalic acid → 3-(7'-Methylthio)heptylmalic acid  (system)
   Genes: BP1481

Genes: BP3870, BP1481